Pathway: Tyrosine metabolism - Listeria monocytogenes 10403S (serotype 1/2a)
KEGG pathway lmt00350
Organism: Listeria monocytogenes 10403S (serotype 1/2a) (Prokaryotes > Bacteria > Bacilli > Listeria)
Projected from a reference pathway through KEGG orthologs, so not all of it need apply to this organism.
Class: Metabolism > Amino acid metabolism

[Reactions]
- L-Tyrosine <=> 3-(4-Hydroxyphenyl)pyruvate. L-Tyrosine + 2-Oxoglutarate <=> 3-(4-Hydroxyphenyl)pyruvate + L-Glutamate (R00734, EC 2.6.1.1, 2.6.1.9). Catalysed by aspartate aminotransferase: LMRG_01044; histidinol-phosphate aminotransferase: LMRG_01072.
- Succinate semialdehyde => Succinate. Succinate semialdehyde + NAD+ + H2O <=> Succinate + NADH + H+ (R00713, EC 1.2.1.16). Catalysed by succinate-semialdehyde dehydrogenase / glutarate-semialdehyde dehydrogenase: LMRG_02013.
- Succinate semialdehyde => Succinate. Succinate semialdehyde + NADP+ + H2O <=> Succinate + NADPH + H+ (R00714, EC 1.2.1.16, 1.2.1.79). Catalysed by succinate-semialdehyde dehydrogenase / glutarate-semialdehyde dehydrogenase: LMRG_02013.
- 3,4-Dihydroxyphenylethyleneglycol <=> 3,4-Dihydroxymandelaldehyde. 3,4-Dihydroxyphenylethyleneglycol + NAD+ <=> 3,4-Dihydroxymandelaldehyde + NADH + H+ (R04880, EC 1.1.1.1). Catalysed by acetaldehyde dehydrogenase / alcohol dehydrogenase: LMRG_01332.
